One subsystem of Citrobacter_portucalensis_Metacyc (JunGeng/Microbiota-D3), a genome-scale metabolic model of Citrobacter portucalensis: 6 reactions and 5 genes.

1. anthranilate synthase, EC 4.1.3.27
   chorismate + L-glutamine ⇌ anthranilate + L-glutamate + H+ + pyruvate  (system)
   Genes: trpD [WP_003020639.1] or WP_079935306.1

2. anthranilate phosphoribosyl transferase;anthranilate phosphoribosyltransferase, EC 2.4.2.18
   N-(5-phosphoribosyl)-anthranilate + diphosphate ⇌ anthranilate + 5-phospho-alpha-D-ribose 1-diphosphate  (system)
   Genes: trpD [WP_003020639.1]

3. phosphoribosylanthranilate isomerase, EC 5.3.1.24
   N-(5-phosphoribosyl)-anthranilate → 1-(o-carboxyphenylamino)-1'-deoxyribulose 5'-phosphate  (system)
   Genes: WP_079935308.1

4. indole-3-glycerol phosphate synthase, EC 4.1.1.48
   1-(o-carboxyphenylamino)-1'-deoxyribulose 5'-phosphate + H+ → CO2 + (1S,2R)-1-C-(indol-3-yl)glycerol 3-phosphate + H2O  (system)
   Genes: WP_079935308.1

5. Indole-3-glycerol phosphate lyase;;indoleglycerol phosphate aldolase;indole-3-glycerol phosphate lyase, EC 4.1.2.8
   (1S,2R)-1-C-(indol-3-yl)glycerol 3-phosphate ⇌ D-glyceraldehyde 3-phosphate + indole  (system)
   Genes: WP_079935305.1

6. tryptophan synthase;tryptophan synthase beta subunit dimer, EC 4.2.1.122
   indole + L-serine → L-tryptophan + H2O  (system)
   Genes: trpB [WP_003020645.1]

Subsystem: L-tryptophan biosynthesis